pseudo reaction in an organism or community that the file does not name
Subsystem of Model Exported from COBRA Toolbox (emilpaulitz/PCM), a genome-scale metabolic model of an organism or community that the file does not name. It holds 20 reactions.

1. PigmentPool (biomass)
   0.1305 beta-Carotene + [PR010401] Chlorophyll_a + 0.3212 [PR010401] Chlorophyll_b + 0.1 (3Z)-Phytochromobilin + 0.0112 Zeaxanthin + 0.0112 Antheraxanthin + 0.1497 Lutein + 0.0596 neoxanthin + 0.0112 Violaxanthin + 0.1 epsilon-Carotene + 0.1 7,8-Dihydro-beta-carotene → Pigments  (chloroplast)

2. BiomassRxn (biomass)
   5 H2O, water + 10 Adenosine 5-triphosphate + 6 NADPH + 2.5 O2, oxygen + Glucose + 5 H+, proton + Lipid + NAD+ + Nucleotides lump metabolite + Secondary metabolites and precursors prod. in chloroplast + Pigments + Proteins + Starch, X+5 glucose units → 5 NADP+ + 10 Adenosine 5-diphosphate + 10 Orthophosphate  (chloroplast)

3. ProteinPool (biomass)
   0.301 L-Alanyl-tRNA + 0.225 L-Lysyl-tRNA + 0.377 L-Leucyl-tRNA + 0.262 L-Arginyl-tRNA(Arg) + 0.147 Glutaminyl-tRNA + 0.267 Glycyl-tRNA(Gly) + 0.094 L-Methionyl-tRNA + 0.341 L-Seryl-tRNA(Ser) + 0.257 L-Valyl-tRNA(Val) + 0.122 L-Prolyl-tRNA(Pro) + 0.105 L-Tyrosyl-tRNA(Tyr) + 0.209 L-Aspartyl-tRNA(Asp) + 0.252 L-Glutamyl-tRNA(Glu) + 0.094 L-Histidyl-tRNA(His) + 0.192 L-Threonyl-tRNA(Thr) + 0.073 L-Cysteinyl-tRNA(Cys) + 0.194 L-Isoleucyl-tRNA(Ile) + 0.162 L-Asparaginyl-tRNA(Asn) + 0.156 L-Phenylalanyl-tRNA(Phe) + 0.502 L-Tryptophanyl-tRNA(Trp) → 0.105 tRNA(Tyr) + 0.301 tRNA(Ala) + 0.262 tRNA(Arg) + 0.162 tRNA(Asn) + 0.209 tRNA(Asp) + 0.073 tRNA(Cys) + 0.147 tRNA(Gln) + 0.267 tRNA(Gly) + 0.094 tRNA(His) + 0.194 tRNA(Ile) + 0.377 tRNA(Leu) + 0.225 tRNA(Lys) + 0.094 tRNA(Met) + 0.156 tRNA(Phe) + 0.122 tRNA(Pro) + 0.341 tRNA(Ser) + 0.192 tRNA(Thr) + 0.502 tRNA(Trp) + 0.257 tRNA(Val) + Proteins + 0.252 tRNA(Glu)  (chloroplast)

4. ATP pyrophosphohydrolase, EC 3.1.4.1, 3.6.1.8, 3.6.1.9
   H2O, water + Adenosine 5-triphosphate + 0.447474 prot_standard → Adenosine 5-monophosphate + Diphosphate, Pyrophosphate + H+, proton  (chloroplast)

5. NADPH:NAD+ oxidoreductase, EC 1.6.1.1, 1.6.1.2, 1.6.1.3
   NADPH + NAD+ + 0.447474 prot_standard → NADH + NADP+  (chloroplast)

6. NADPH:NAD+ oxidoreductase (reversible), EC 1.6.1.1, 1.6.1.2, 1.6.1.3
   NADH + NADP+ + 0.447474 prot_standard → NADPH + NAD+  (chloroplast)

7. Convert general glucose to alpha-glucose
   Glucose + 0.447474 prot_standard → alpha-D-Glucose  (chloroplast)

8. Convert general glucose to beta-glucose
   Glucose + 0.447474 prot_standard → beta-D-Glucose  (chloroplast)

9. Pool for B6 vitamers
   Pyridoxal phosphate + Pyridoxal + Pyridoxine + Pyridoxamine + Pyridoxine phosphate + Pyridoxamine phosphate → B6 vitamers  (chloroplast)

10. Pool for B6 vitamers (reversible)
   B6 vitamers → Pyridoxal phosphate + Pyridoxal + Pyridoxine + Pyridoxamine + Pyridoxine phosphate + Pyridoxamine phosphate  (chloroplast)

11. precursorPool (biomass)
   B6 vitamers [chloroplast] + 0.1 FAD; Flavin adenine dinucleotide [chloroplast] + 0.1 Glutathione [chloroplast] + 0.1 FMN; Riboflavin-5-phosphate [chloroplast] + 0.1 5,6,7,8-Tetrahydrofolate [chloroplast] + 0.1 Riboflavin [cytosol] + 0.1 Geranyl_diphosphate [chloroplast] + 0.1 Geranylgeranyl_diphosphate [chloroplast] + 0.1 4-Aminobenzoate; p-ABA [cytosol] + 0.1 Isochorismate [cytosol] + 0.1 Thiamin monophosphate [chloroplast] + 0.1 Phylloquinone [chloroplast] + 0.1 alpha-Tocopherol [cytosol] + 0.1 Tetrahydropteroyltri-L-glutamate [chloroplast] + 0.1 S-Sulfo-L-cysteine [chloroplast] + 0.1 ent-Kaurene [cytosol] + 0.1 Strigol [cytosol] + 0.1 Plastoquinone-9 [chloroplast] + 0.1 Xanthoxin [cytosol] + 0.1 trans-Zeatin riboside [cytosol] + 0.1 Isoprene [chloroplast] + 0.1 Melatonin precursor export pseudo metabolite [chloroplast] → Secondary metabolites and precursors prod. in chloroplast [chloroplast]

12. precursorPool (biomass) (reversible)
   Secondary metabolites and precursors prod. in chloroplast [chloroplast] → B6 vitamers [chloroplast] + 0.1 FAD; Flavin adenine dinucleotide [chloroplast] + 0.1 Glutathione [chloroplast] + 0.1 FMN; Riboflavin-5-phosphate [chloroplast] + 0.1 5,6,7,8-Tetrahydrofolate [chloroplast] + 0.1 Riboflavin [cytosol] + 0.1 Geranyl_diphosphate [chloroplast] + 0.1 Geranylgeranyl_diphosphate [chloroplast] + 0.1 4-Aminobenzoate; p-ABA [cytosol] + 0.1 Isochorismate [cytosol] + 0.1 Thiamin monophosphate [chloroplast] + 0.1 Phylloquinone [chloroplast] + 0.1 alpha-Tocopherol [cytosol] + 0.1 Tetrahydropteroyltri-L-glutamate [chloroplast] + 0.1 S-Sulfo-L-cysteine [chloroplast] + 0.1 ent-Kaurene [cytosol] + 0.1 Strigol [cytosol] + 0.1 Plastoquinone-9 [chloroplast] + 0.1 Xanthoxin [cytosol] + 0.1 trans-Zeatin riboside [cytosol] + 0.1 Isoprene [chloroplast] + 0.1 Melatonin precursor export pseudo metabolite [chloroplast]

13. nucelotidePool (biomass)
   0.31 dATP + 0.18 dGTP + 0.19 dCTP + 0.16 dTTP + 0.16 dUTP → Nucleotides lump metabolite  (chloroplast)

14. nucelotidePool (biomass) (reversible)
   Nucleotides lump metabolite → 0.31 dATP + 0.18 dGTP + 0.19 dCTP + 0.16 dTTP + 0.16 dUTP  (chloroplast)

15. Magnesium Exchange
   Magnesium_cation [cytosol] → Magnesium_cation [chloroplast]

16. Magnesium Exchange (reversible)
   Magnesium_cation [chloroplast] → Magnesium_cation [cytosol]

Boundary reactions, chloroplast, leaves the system: H2O, water; H+, proton; beta-Ionone; (2E,4E,6E)-7-Hydroxy-4-methylhepta-2,4,6-trienal.